iJL197 (jclachance/iJL208): genome-scale metabolic model of an organism or community that the file does not name
File iJL206_2018_11_18_16:59:09-checkpoint.json in the GitHub repository jclachance/iJL208.

The model has 359 reactions, 350 metabolites and 202 genes. Metabolites by compartment: cytosol 264, extracellular space 86.

Subsystems (reactions, genes):
- Extracellular exchange: 83, 0
- Transport: 64, 42
- Nucleotide Salvage Pathway: 63, 33
- tRNA Charging: 21, 25
- Cofactor and Prosthetic Group Biosynthesis: 18, 15
- Amino acid salvage: 17, 7
- Membrane Lipid Metabolism: 14, 12
- Inorganic Ion Transport and Metabolism: 14, 10
- Glycolysis/Gluconeogenesis: 12, 15
- Alternate Carbon Metabolism: 11, 13
- Reactions with no subsystem: 6, 5
- Glycerophospholipid Metabolism: 5, 4
- Folate Metabolism: 5, 3
- Cell Enveloppe Biosynthesis: 5, 4
- Pentose Phosphate Pathway: 5, 5
- Intracellular demand: 4, 0
- Oxydoreduction balance: 4, 3
- Pyruvate Metabolism: 3, 3
- Biomass and maintenance functions: 2, 0
- Energy Metabolism: 1, 8
- Sulfur Metabolism: 1, 1
- Anaplerotic Reactions: 1, 1

Biomass reaction Biomass objective function: 0.0004 10-Formyltetrahydrofolate [cytosol] + 0.0141109 1,2-Diacyl-sn-glycerol [cytosol] + 0.001 5-Formyltetrahydrofolate [cytosol] + 0.3199 Capsular polysaccharide M. florum [extracellular space] + 0.342076 L-Alanyl-tRNA(Ala) [cytosol] + 2.228e-12 S-Adenosyl-L-methionine [cytosol] + 0.0815901 L-Arginyl-tRNA(Arg) [cytosol] + 0.001 L-ascorbate-6-phosphate [cytosol] + 0.339866 L-Asparaginyl-tRNA(Asn) [cytosol] + 0.205108 L-Aspartyl-tRNA(Asp) [cytosol] + 0.160537 ATP [cytosol] + 0.0032 Calcium [cytosol] + 0.004737 Chloride [cytosol] + 0.001 Cardiolipin [cytosol] + 0.000576 Coenzyme A [cytosol] + 0.003158 Co2+ [cytosol] + 0.000120796 N-acylsphingosine/Ceramide [cytosol] + 0.117192 CTP [cytosol] + 0.0394483 L-Cysteinyl-tRNA(Cys) [cytosol] + 0.0626996 dATP [cytosol] + 0.0246069 dCTP [cytosol] + 0.0224071 dGTP [cytosol] + 0.0641777 dTTP [cytosol] + Flavin adenine dinucleotide oxidized [cytosol] + 0.0034 Fe3+ [cytosol] + 2.228e-12 N-Formylmethionyl-tRNA [cytosol] + 0.118348 L-Glutaminyl-tRNA(Gln) [cytosol] + 0.26136 L-Glutamyl-tRNA(Glu) [cytosol] + 0.414111 Glycyl-tRNA(Gly) [cytosol] + 0.150266 GTP [cytosol] + 0.0453561 L-Histidyl-tRNA(His) [cytosol] + 0.520291 L-Isoleucyl-tRNA(Ile) [cytosol] + 0.7063 potassium [cytosol] + 0.451932 L-Leucyl-tRNA(Leu) [cytosol] + 0.001 lipoate (protein bound) [cytosol] + 4.15326e-05 LysoPhosphatidylinositol 3,4,5-triphosphate [cytosol] + 0.399367 L-Lysine-tRNA (Lys) [cytosol] + 0.100479 L-Methionyl-tRNA (Met) [cytosol] + 0.1017 magnesium [cytosol] + 0.000223 5,10-Methylenetetrahydrofolate [cytosol] + 0.003158 Mn2+ [cytosol] + 0.003158 Molybdate [cytosol] + 0.001 Sodium [cytosol] + 0.0009 Nicotinamide adenine dinucleotide [cytosol] + 0.0162 Nicotinamide adenine dinucleotide phosphate [cytosol] + 0.003158 Nickel [cytosol] + 0.001 Ornithine [cytosol] + 5.09027e-05 1,2-dioctadecanoyl-sn-glycerol 3-phosphate/Phosphatidic acid [cytosol] + 0.000302875 Phosphatidylinositol 3,4,5-triphosphate [cytosol] + 6.97993e-05 1-Phosphatidyl-D-myo-inositol [cytosol] + 0.001 Pantetheine 4'-phosphate [cytosol] + 0.00395416 Phosphatidylcholine [cytosol] + 0.00172846 Phosphatidylglycerol [cytosol] + 0.230462 L-Phenylalanyl-tRNA(Phe) [cytosol] + 0.124751 L-Prolyl-tRNA(Pro) [cytosol] + 0.035 Putrescine [cytosol] + 0.000223 Riboflavin [cytosol] + 0.001 Sulfur [cytosol] + 0.376359 L-Seryl-tRNA(Ser) [cytosol] + 0.00686844 Sphingomyelin betaine [cytosol] + 0.007 Spermidine [cytosol] + 0.000223 5,6,7,8-Tetrahydrofolate [cytosol] + 0.000223 Thiamine diphosphate [cytosol] + 0.25926 L-Threonyl-tRNA(Thr) [cytosol] + 0.0393932 L-Tryptophanyl-tRNA(Trp) [cytosol] + 0.138592 L-Tyrosyl-tRNA(Tyr) [cytosol] + 0.135523 UTP [cytosol] + 0.305255 L-Valyl-tRNA(Val) [cytosol] + 0.003158 Zinc [cytosol] => 0.118348 L-Glutamyl-tRNA(Gln) [cytosol] + 0.342076 tRNA(Ala) [cytosol] + 0.0815901 tRNA(Arg) [cytosol] + 0.339866 tRNA(Asn) [cytosol] + 0.205108 tRNA(Asp) [cytosol] + 0.0394483 tRNA(Cys) [cytosol] + 0.26136 tRNA (Glu) [cytosol] + 0.414111 tRNA(Gly) [cytosol] + 0.0453561 tRNA(His) [cytosol] + 0.520291 tRNA(Ile) [cytosol] + 0.451932 tRNA(Leu) [cytosol] + 0.399367 tRNA(Lys) [cytosol] + 0.100479 tRNA(Met) [cytosol] + 0.230462 tRNA(Phe) [cytosol] + 0.124751 tRNA(Pro) [cytosol] + 0.376359 tRNA(Ser) [cytosol] + 0.25926 tRNA(Thr) [cytosol] + 0.0393932 tRNA(Trp) [cytosol] + 0.138592 tRNA(Tyr) [cytosol] + 0.305255 tRNA(Val) [cytosol]